One subsystem of AGORA2 Campylobacter jejuni subsp jejuni LMG 9217, a genome-scale metabolic model of Campylobacter jejuni subsp jejuni LMG 9217, version 2.01: 15 reactions and 18 genes.

1. aldehyde dehydrogenase (aminoacetaldehyde, nad[c]), EC 1.2.1.3
   Aminoacetaldehyde + H2O + NAD+ <-> Glycine + 2 H+ + NADH  (cytosol)
   Genes: WP_002888147.1

2. Acetyl-CoA:carbon-dioxide ligase (ADP-forming), EC 6.4.1.2
   Acetyl-CoA + Carboxybiotin-carboxyl-carrier protein -> Holocarboxylase (biotin covalent bound to Lys residue of apoC) + Malonyl-CoA  (cytosol)
   Genes: CJE140_RS02925 and CJE140_RS04980

3. acetate kinase, EC 2.7.2.1
   Acetate + ATP <-> Acetyl phosphate + ADP  (cytosol)
   Genes: WP_002888177.1 or CJE140_RS04775

4. phosphotransacetylase, EC 2.3.1.8
   Acetyl-CoA + phosphate <-> Acetyl phosphate + CoA  (cytosol)
   Genes: WP_002888179.1 or CJE140_RS04770

5. (R)-Acetoin racemase
   (R)-Acetoin <-> (S)-Acetoin  (cytosol)
   Genes: WP_002859889.1 or CJE140_RS05005

6. (S)-alpha-hydroxyglutarate dehydrogenase
   NAD+ + (S)-2-Hydroxyglutarate <-> 2-Oxoglutarate + H+ + NADH  (cytosol)
   Genes: WP_002889008.1

7. alcohol dehydrogenase (glycerol), EC 1.1.1.1
   D-Glyceraldehyde + H+ + NADH <-> Glycerol + NAD+  (cytosol)
   Genes: WP_002889152.1 or CJE140_RS02835

8. Lactaldehyde Dehydrogenase, EC 1.2.1.22
   H2O + (S)-lactaldehyde + NAD+ -> 2 H+ + L-lactate + NADH  (cytosol)
   Genes: CJE140_RS05220

9. L-Lactate dehydrogenase, irreversible
   2 Ferricytochrome c + L-lactate -> 2 Ferrocytochrome C + 2 H+ + Pyruvate  (cytosol)
   Genes: WP_002859260.1 or CJE140_RS00410

10. 2-aceto-2-hydroxybutanoate synthase, EC 2.2.1.6
   2-Oxobutanoate + H+ + Pyruvate -> (S)-2-Aceto-2-hydroxybutanoate + CO2  (cytosol)
   Genes: WP_002887659.1

11. D-Lactate Dehydrogenase, EC 1.1.1.28
   D-lactate + NAD+ <-> H+ + NADH + Pyruvate  (cytosol)

12. Pyruvate-flavodoxin oxidoreductase (EC 1.2.7.-), EC 1.2.7.1
   Acetyl-CoA + CO2 + Reduced ferredoxin <-> CoA + Oxidized ferredoxin + H+ + Pyruvate  (cytosol)
   Genes: CJE140_RS07540

13. L-Lactate dehydrogenase (ubiquinone), EC 1.1.2.3
   L-lactate + Ubiquinone-8 -> Pyruvate + Ubiquinol-8  (cytosol)
   Genes: CJE140_RS00410 or WP_002859260.1

14. L-Lactate dehydrogenase (menaquinone), EC 1.1.2.3
   L-lactate + Menaquinone 8 -> Menaquinol 8 + Pyruvate  (cytosol)
   Genes: WP_002859260.1 or CJE140_RS00410

15. Malic Enzyme (NADP), EC 1.1.1.40
   L-malate + NADP+ -> CO2 + NADPH + Pyruvate  (cytosol)
   Genes: CJE140_RS06185

Genes: WP_002888147.1, CJE140_RS02925, CJE140_RS04980, WP_002887659.1, WP_002888177.1, CJE140_RS04775, WP_002859889.1, CJE140_RS05005, WP_002889008.1, WP_002889152.1, CJE140_RS02835, CJE140_RS05220, WP_002859260.1, CJE140_RS00410, CJE140_RS06185, CJE140_RS07540, WP_002888179.1, CJE140_RS04770

Subsystem: Pyruvate metabolism